Limonene and pinene degradation in Mycobacterium avium subsp paratuberculosis K 10
Subsystem of AGORA2 Mycobacterium avium subsp paratuberculosis K 10, a genome-scale metabolic model of Mycobacterium avium subsp paratuberculosis K 10, version 2.01. It holds 3 reactions and 5 genes.
Reactions are grouped by the subsystem they have in other AGORA2 strains.

1. limonene-1,2-epoxide hydrolase (LMLNEH)
   Water + Limonene oxide ⇌ Limonene-1,2-diol  (cytoplasm)
   Genes: MAP_RS14595 or WP_003875205.1 or WP_003876569.1

2. cis-2-Methyl-5-isopropylhexa-2,5-dienal dehydrogenase (MIPHDDH)
   cis-2-Methyl-5-isopropylhexa-2,5-dienal + Water + Nicotinamide adenine dinucleotide ⇌ cis-2-Methyl-5-isopropylhexa-2,5-dienoic acid + 2 proton + Nicotinamide adenine dinucleotide - reduced  (cytoplasm)
   Genes: WP_003877006.1 or MAP_RS01570

3. trans-2-Methyl-5-isopropylhexa-2,5-dienal dehydrogenase (TMIPHDH)
   Water + Nicotinamide adenine dinucleotide + trans-2-Methyl-5-isopropylhexa-2,5-dienal ⇌ 2 proton + Nicotinamide adenine dinucleotide - reduced + trans-2-Methyl-5-isopropylhexa-2,5-dienoic acid  (cytoplasm)
   Genes: WP_003877006.1 or MAP_RS01570